One subsystem of Gvaginalis_draftGEM_v4 (V-Varga/Vaginomics__GEMs_MCMM), a genome-scale metabolic model of an organism or community that the file does not name: 11 reactions and 21 genes.

- Orthophosphate + Acetyl_CoA <-> CoA + Acetyl_phosphate in the system. acetyl CoA phosphate acetyltransferase (EC 2.3.1.8), encoded by Gvaginalis_WP_009994804.1 or HMPREF9231_0975. Rhea 19524; KEGG R00230. Included by getKEGGModelForOrganism (without HMMs)
- ATP + Acetate <-> ADP + Acetyl_phosphate in the system. ATP acetate phosphotransferase (EC 2.7.2.1, 2.7.2.15), encoded by Gvaginalis_WP_009994803.1 or HMPREF9231_0976. Rhea 11355; KEGG R00315. Included by getKEGGModelForOrganism (without HMMs)
- 2 Acetyl_CoA <-> CoA + Acetoacetyl_CoA in the system. acetyl CoA acetyl CoA C acetyltransferase (EC 2.3.1.16, 2.3.1.9), encoded by Gvaginalis_WP_009994898.1 or HMPREF9231_0432. Rhea 21039; KEGG R00238. Included by getKEGGModelForOrganism (without HMMs)
- Orthophosphate + Oxaloacetate <-> H2O + CO2 + Phosphoenolpyruvate in the system. phosphate oxaloacetate carboxy lyase adding phosphate phosphoenolpyruvate forming (EC 4.1.1.31), encoded by Gvaginalis_WP_004116485.1 or HMPREF9231_0029. KEGG R00345. Included by getKEGGModelForOrganism (without HMMs)
- ATP + Acetyl_CoA + HCO3 <-> ADP + Orthophosphate + Malonyl_CoA in the system. acetyl CoA carbon dioxide ligase ADP forming (EC 6.4.1.2), encoded by Gvaginalis_WP_004138555.1 or Gvaginalis_WP_009994305.1 or HMPREF9231_0303. Rhea 11311; KEGG R00742. Included by getKEGGModelForOrganism (without HMMs)
- ATP + Formate + Tetrahydrofolate <-> ADP + Orthophosphate + 10_Formyltetrahydrofolate in the system. Formate tetrahydrofolate ligase ADP forming (EC 6.3.4.3), encoded by Gvaginalis_WP_004112767.1 or HMPREF9231_1279. Rhea 20224; KEGG R00943. Included by getKEGGModelForOrganism (without HMMs)
- H2O + 5 10 Methenyltetrahydrofolate <-> H + 10_Formyltetrahydrofolate in the system. 5 10 Methenyltetrahydrofolate 5 hydrolase decyclizing (EC 3.5.4.9), encoded by Gvaginalis_WP_004114841.1 or HMPREF9231_0589. Rhea 23703; KEGG R01655. Included by getKEGGModelForOrganism (without HMMs)
- ATP + Propanoyl_CoA + HCO3 <-> ADP + Orthophosphate + S Methylmalonyl CoA in the system. propanoyl CoA carbon dioxide ligase ADP forming (EC 6.4.1.3), encoded by Gvaginalis_WP_004138555.1 or Gvaginalis_WP_009994305.1 or HMPREF9231_0303 or HMPREF9231_0304. Rhea 23723; KEGG R01859. Included by getKEGGModelForOrganism (without HMMs)
- Succinate + Quinone <-> Fumarate + Hydroquinone C15603 in the system. succinate quinone oxidoreductase (EC 1.3.5.1), encoded by Gvaginalis_WP_009994162.1 or Gvaginalis_WP_009994796.1 or HMPREF9231_0611 or HMPREF9231_0988. Rhea 13716 40526; KEGG R02164. Included by getKEGGModelForOrganism (without HMMs)
- NAD + 5_Methyltetrahydrofolate <-> NADH + H + 5 10 Methylenetetrahydrofolate in the system. 5 methyltetrahydrofolate NAD oxidoreductase (EC 1.5.1.20, 1.5.1.54), encoded by HMPREF9231_0818. Rhea 19824; KEGG R07168. Included by getKEGGModelForOrganism (without HMMs)
- NADP + 5 10 Methylenetetrahydrofolate <-> NADPH + 5 10 Methenyltetrahydrofolate in the system. 5 10 methylenetetrahydrofolate NADP oxidoreductase (EC 1.5.1.5), encoded by Gvaginalis_WP_004114841.1 or HMPREF9231_0589. Rhea 22815; KEGG R01220. Included by getKEGGModelForOrganism (without HMMs)

Subsystem: Carbon fixation pathways in prokaryotes